Model Exported from COBRA Toolbox (emilpaulitz/PCM): MetaCyc:L-arginine biosynthesis I (via L-ornithine)
Organism: an organism or community that the file does not name
4 reactions and 5 genes.

reaction | equation | compartment | EC | gene rule | PMID
CBPS_h: CBP synthase | H2O, water + 2 Adenosine 5-triphosphate + Glutamine + Bicarbonate → 2 Adenosine 5-diphosphate + Orthophosphate + Glutamate + 2 H+, proton + Carbamoyl phosphate | chloroplast | 6.3.5.5 | At1g29900 and At3g27740 | -
R01086: 2-(Nomega-L-arginino)succinate arginine-lyase (fumarate-forming) | N-(L-Arginino)succinate ⇌ L-Arginine + 2 H+, proton + Fumarate | chloroplast | 4.3.2.1 | AXG93_1923s1120 | -
R01398: Carbamoyl-phosphate:L-ornithine carbamoyltransferase | L-Ornithine + Carbamoyl phosphate ⇌ Orthophosphate + L-Citrulline | chloroplast | 2.1.3.3 | AXG93_2852s1150 | -
R01954: L-Citrulline:L-aspartate ligase (AMP-forming) | Adenosine 5-triphosphate + Aspartate + L-Citrulline → Diphosphate, Pyrophosphate + Adenosine 5-monophosphate + N-(L-Arginino)succinate | chloroplast | 6.3.4.5 | AXG93_2982s1080 | -